Organism: Homo sapiens
Category: Metabolic

Reactions and transport:
1. NADH + Dihydroxyacetone phosphate + Hydrogen Ion => NAD + Glycerol 3-phosphate; enzyme: Glycerol-3-phosphate dehydrogenase [NAD(+)], cytoplasmic (GPD1)
2. Heneicosanoyl-CoA + Glycerol 3-phosphate => Coenzyme A + LPA(21:0/0:0); enzyme: Glycerol-3-phosphate acyltransferase 1, mitochondrial (GPAM)
3. Nonadecanoyl-CoA + LPA(21:0/0:0) => Coenzyme A + PA(21:0/19:0); enzyme: 1-acyl-sn-glycerol-3-phosphate acyltransferase alpha (AGPAT1)
4. Water + PA(21:0/19:0) => DG(21:0/19:0/0:0) + Phosphate; enzyme: Phosphatidate phosphatase LPIN1 (LPIN1)
5. Isooctadecanoyl-CoA + DG(21:0/19:0/0:0) => Coenzyme A + TG(21:0/19:0/i-18:0); enzyme: Diacylglycerol O-acyltransferase 1 (DGAT1)

Linked pathways:
Glycolysis via Dihydroxyacetone phosphate

Proteins:
Glycerol-3-phosphate acyltransferase 1, mitochondrial (GPAM, Q9HCL2); Glycerol-3-phosphate dehydrogenase [NAD(+)], cytoplasmic (GPD1, P21695); 1-acyl-sn-glycerol-3-phosphate acyltransferase alpha (AGPAT1, Q99943); Diacylglycerol O-acyltransferase 1 (DGAT1, O75907); Phosphatidate phosphatase LPIN1 (LPIN1, Q14693)

Metabolites:
Coenzyme A; DG(21:0/19:0/0:0); Dihydroxyacetone phosphate; Glycerol 3-phosphate; Heneicosanoyl-CoA; Hydrogen Ion; Isooctadecanoyl-CoA; LPA(21:0/0:0); NAD; NADH; Nonadecanoyl-CoA; PA(21:0/19:0); Phosphate; TG(21:0/19:0/i-18:0); Water

Description:
A triglyceride (TG, triacylglycerol, TAG, or triacylglyceride) is an ester derived from glycerol and three fatty acids. Triglycerides are the main constituents of body fat in humans and other animals, as well as vegetable fat. They are also present in the blood to enable the bidirectional transference of adipose fat and blood glucose from the liver, and are a major component of human skin oils. (Wikipedia) De novo biosynthesis of triglycerides is also known as the phosphatidic acid pathway, and it is mainly associated with the liver and adipose tissue. All membrane-localized enzymes are coloured dark green in the image. First, dihydroxyacetone phosphate (or glycerone phosphate) from glycolysis is used by the cytosolic enzyme glycerol-3-phosphate dehydrogenase [NAD(+)] to synthesize sn-glycerol 3-phosphate. Second, the mitochondrial outer membrane enzyme glycerol-3-phosphate acyltransferase esterifies an acyl-group to the sn-1 position of sn-glycerol 3-phosphate to form 1-acyl-sn-glycerol 3-phosphate (lysophosphatidic acid or LPA). The next three steps are localized to the endoplasmic reticulum membrane. The enzyme 1-acyl-sn-glycerol-3-phosphate acyltransferase converts LPA into phosphatidic acid (1,2-diacyl-sn-glycerol 3-phosphate) by esterifying an acyl-group to the sn-2 position of the glycerol backbone. Next, magnesium-dependent phosphatidate phosphatase catalyzes the conversion of phosphatidic acid into diacylglycerol. Last, the enzyme diacylglycerol O-acyltransferase synthesizes triacylglycerol from diacylglycerol and a fatty acyl-CoA.

References:
PMID 18238778, PMID 21873652, PMID 16214399, PMID 8944226, PMID 24549054, PMID 7772607, PMID 14702039, PMID 17974005

Pathway: De Novo Triacylglycerol Biosynthesis TG(21:0/19:0/i-18:0) (SMP0035444, PW036346)